# Degradation of aromatic compounds - Nocardia sp. CS682
KEGG pathway noz01220
Organism: Nocardia sp. CS682 (Prokaryotes > Bacteria > Actinomycetota > Nocardia)
Genes are placed on KEGG's reference pathway by orthology. The organism may not use every step.
Class: Pathway map

Microorganisms are known to be capable of degrading diverse chemical substances including man-made chemicals in the environment that are mostly aromatic compounds. This diagram illustrates combination patterns of reaction modules for biodegradation of aromatic compounds, consisting of three main types of ring dihydroxylation modules, followed by meta- or ortho-cleavage modules, together with an optional preprocessing module for converting methyl group to carboxyl group on the aromatic ring.

Reactions:
  2-Hydroxymuconate <=> gamma-Oxalocrotonate (R03966, EC 5.3.2.6). Catalysed by 4-oxalocrotonate tautomerase: DMB37_08545.
  2-Hydroxy-2,4-pentadienoate => 4-Hydroxy-2-oxopentanoate. 2-Hydroxy-2,4-pentadienoate + H2O <=> 4-Hydroxy-2-oxopentanoate (R02601, EC 4.2.1.80). Catalysed by 2-keto-4-pentenoate hydratase: DMB37_23565.
  4-Hydroxy-2-oxopentanoate => Pyruvate + Acetaldehyde. Acetaldehyde + Pyruvate <=> 4-Hydroxy-2-oxopentanoate (R00750, EC 4.1.3.39). Catalysed by 4-hydroxy 2-oxovalerate aldolase: dmpG (DMB37_23575).
  Acetaldehyde => Acetyl-CoA. Acetaldehyde + CoA + NAD+ <=> Acetyl-CoA + NADH + H+ (R00228, EC 1.2.1.10). Catalysed by acetaldehyde dehydrogenase: DMB37_23570.
  2-Hydroxy-5-methyl-cis,cis-muconate <=> 2-Oxo-5-methyl-cis-muconate (R05389, EC 5.3.2.6). Catalysed by 4-oxalocrotonate tautomerase: DMB37_08545.
  trans-Cinnamate => cis-3-(3-Carboxyethenyl)-3,5-cyclohexadiene-1,2-diol. trans-Cinnamate + Oxygen + NADH + H+ <=> cis-3-(3-Carboxyethenyl)-3,5-cyclohexadiene-1,2-diol + NAD+ (R06783, EC 1.14.12.19). Catalysed by 3-phenylpropionate/trans-cinnamate dioxygenase ferredoxin reductase component: DMB37_29385, DMB37_36440; 3-phenylpropionate/trans-cinnamate dioxygenase ferredoxin component: DMB37_02155.
  2-Oxo-2,3-dihydrofuran-5-acetate => 3-Oxoadipate. 2-Oxo-2,3-dihydrofuran-5-acetate + H2O <=> 3-Oxoadipate (R02991, EC 3.1.1.24). Catalysed by 3-oxoadipate enol-lactonase: DMB37_26050, DMB37_28030, pcaD (DMB37_34575), DMB37_35300.
  3,4-Dihydroxybenzoate => 3-Carboxy-cis,cis-muconate. 3,4-Dihydroxybenzoate + Oxygen <=> 3-Carboxy-cis,cis-muconate (R01631, EC 1.13.11.3). Catalysed by protocatechuate 3,4-dioxygenase, alpha subunit: pcaG (DMB37_34565); protocatechuate 3,4-dioxygenase, beta subunit: pcaH (DMB37_34560).
  3-Carboxy-cis,cis-muconate => 2-Carboxy-2,5-dihydro-5-oxofuran-2-acetate. 2-Carboxy-2,5-dihydro-5-oxofuran-2-acetate <=> 3-Carboxy-cis,cis-muconate (R03307, EC 5.5.1.2). Catalysed by 3-carboxy-cis,cis-muconate cycloisomerase: pcaB (DMB37_34570).
  2-Carboxy-2,5-dihydro-5-oxofuran-2-acetate => 2-Oxo-2,3-dihydrofuran-5-acetate. 2-Carboxy-2,5-dihydro-5-oxofuran-2-acetate <=> 2-Oxo-2,3-dihydrofuran-5-acetate + CO2 (R03470, EC 4.1.1.44). Catalysed by 4-carboxymuconolactone decarboxylase: DMB37_00260, DMB37_16880, pcaC (DMB37_34580), DMB37_38305.
  4-Hydroxybenzoate => 3,4-Dihydroxybenzoate. 4-Hydroxybenzoate + Oxygen + NADPH + H+ <=> 3,4-Dihydroxybenzoate + NADP+ + H2O (R01298, EC 1.14.13.2). Catalysed by p-hydroxybenzoate 3-monooxygenase: DMB37_34540.
  Adipate semialdehyde => Adipate. Adipate semialdehyde + NADP+ + H2O <=> Adipate + NADPH + H+ (R05099, EC 1.2.1.4). Catalysed by NADP-dependent aldehyde dehydrogenase: DMB37_12025.
  4-Hydroxyphenylacetate => 3,4-Dihydroxyphenylacetate. 4-Hydroxyphenylacetate + Oxygen + NADH + H+ <=> 3,4-Dihydroxyphenylacetate + NAD+ + H2O (R02698, EC 1.14.14.9). Catalysed by 4-hydroxyphenylacetate 3-monooxygenase: DMB37_02710.
  3,4-Dihydroxy-9,10-secoandrosta-1,3,5(10)-triene-9,17-dione => 3-Hydroxy-5,9,17-trioxo-4,5:9,10-disecoandrosta-1(10),2-dien-4-oate. 3,4-Dihydroxy-9,10-secoandrosta-1,3,5(10)-triene-9,17-dione + Oxygen <=> 3-Hydroxy-5,9,17-trioxo-4,5:9,10-disecoandrosta-1(10),2-dien-4-oate (R04597, EC 1.13.11.25). Catalysed by 3,4-dihydroxy-9,10-secoandrosta-1,3,5(10)-triene-9,17-dione 4,5-dioxygenase: DMB37_23590.
  3-Hydroxy-5,9,17-trioxo-4,5:9,10-disecoandrosta-1(10),2-dien-4-oate => 3-[(3aS,4S,7aS)-7a-Methyl-1,5-dioxo-octahydro-1H-inden-4-yl]propanoate. 3-Hydroxy-5,9,17-trioxo-4,5:9,10-disecoandrosta-1(10),2-dien-4-oate + H2O <=> 3-[(3aS,4S,7aS)-7a-Methyl-1,5-dioxo-octahydro-1H-inden-4-yl]propanoate + (2Z,4Z)-2-Hydroxyhexa-2,4-dienoate (R09883, EC 3.7.1.17). Catalysed by 4,5:9,10-diseco-3-hydroxy-5,9,17-trioxoandrosta-1(10),2-diene-4-oate hydrolase: DMB37_23595.
  Phenylpropanoate => cis-3-(Carboxy-ethyl)-3,5-cyclo-hexadiene-1,2-diol. Phenylpropanoate + Oxygen + NADH + H+ <=> cis-3-(Carboxy-ethyl)-3,5-cyclo-hexadiene-1,2-diol + NAD+ (R06782, EC 1.14.12.19). Catalysed by 3-phenylpropionate/trans-cinnamate dioxygenase ferredoxin reductase component: DMB37_29385, DMB37_36440; 3-phenylpropionate/trans-cinnamate dioxygenase ferredoxin component: DMB37_02155.
  1-Hydroxymethylnaphthalene => 1-Naphthaldehyde. 1-Hydroxymethylnaphthalene + NAD+ <=> 1-Naphthaldehyde + NADH + H+ (R06917, EC 1.1.1.1). Catalysed by S-(hydroxymethyl)glutathione dehydrogenase / alcohol dehydrogenase: DMB37_31245; alcohol dehydrogenase, propanol-preferring: DMB37_13060, DMB37_35865, DMB37_39305.
  (2-Naphthyl)methanol => 2-Naphthaldehyde. (2-Naphthyl)methanol + NAD+ <=> 2-Naphthaldehyde + NADH + H+ (R06927, EC 1.1.1.1). Catalysed by S-(hydroxymethyl)glutathione dehydrogenase / alcohol dehydrogenase: DMB37_31245; alcohol dehydrogenase, propanol-preferring: DMB37_13060, DMB37_35865, DMB37_39305.
